Secondary bile acid biosynthesis - Enterococcus faecium T110
KEGG pathway eft00121
Organism: Enterococcus faecium T110 (Prokaryotes > Bacteria > Bacilli > Enterococcus)
Derived from the reference map by orthology, which does not show that the pathway is active here.
Class: Metabolism > Lipid metabolism

Genes
- M395_05290: choloylglycine hydrolase [K01442; EC 3.5.1.24]
